Acarbose and validamycin biosynthesis - Pseudomonas sp. Y39-6
KEGG pathway psyq00525
Organism: Pseudomonas sp. Y39-6 (Prokaryotes > Bacteria > other Gammaproteobacteria > Pseudomonas)
Derived from the reference map by orthology, which does not show that the pathway is active here.
Class: Metabolism > Biosynthesis of other secondary metabolites

## Reactions
D-Glucose 1-phosphate => dTDP-glucose. dTTP + D-Glucose 1-phosphate <=> Diphosphate + dTDP-glucose (R02328, EC 2.7.7.24). Catalysed by glucose-1-phosphate thymidylyltransferase: rfbA (HXW90_23240).
dTDP-glucose => dTDP-4-oxo-6-deoxy-D-glucose. dTDP-glucose <=> dTDP-4-oxo-6-deoxy-D-glucose + H2O (R06513, EC 4.2.1.46). Catalysed by dTDP-glucose 4,6-dehydratase: rfbB (HXW90_01340), rfbB (HXW90_23250).
